Transport reactions in Homo sapiens (part 11 of 21)
Subsystem of blankName (saracardoso/Metabolic_Models), a genome-scale metabolic model of Homo sapiens. It holds 4034 reactions and 586 genes.

- H2O2 [cytosol] <-> H2O2 [extracellular]. MAR08408, no gene assigned.
- 2,6-dimethylheptanoyl-carnitine [cytosol] -> 2,6-dimethylheptanoyl-carnitine [extracellular]. MAR08420, no gene assigned. Closed in the default model.
- 1-alkyl-2-lysoglycerol-3-phosphocholine [cytosol] -> 1-alkyl-2-lysoglycerol-3-phosphocholine [extracellular]. MAR08520, no gene assigned. Closed in the default model.
- tyramine-O-sulfate [cytosol] -> tyramine-O-sulfate [extracellular]. MAR08536, no gene assigned. Closed in the default model.
- maltodecaose [cytosol] -> maltodecaose [extracellular]. MAR08567, no gene assigned. Closed in the default model.
- maltose [cytosol] <-> maltose [extracellular]. MAR08586, encoded by SLC2A3.
- androsterone [cytosol] <-> androsterone [extracellular]. MAR08593, no gene assigned.
- limonene [cytosol] <-> limonene [extracellular]. MAR08595, no gene assigned.
- (-)-trans-carveol [cytosol] <-> (-)-trans-carveol [extracellular]. MAR08597, no gene assigned.
- perillyl alcohol [cytosol] -> perillyl alcohol [extracellular]. MAR08599, no gene assigned. Closed in the default model.
- (+)-alpha-pinene [cytosol] -> (+)-alpha-pinene [extracellular]. MAR08600, no gene assigned. Closed in the default model.
- alpha-pinene-oxide [cytosol] -> alpha-pinene-oxide [extracellular]. MAR08602, no gene assigned. Closed in the default model.
- aquacob(III)alamin [extracellular] -> aquacob(III)alamin [cytosol]. MAR08612, no gene assigned.
- cytosine [cytosol] <-> cytosine [extracellular]. MAR08636, encoded by SLC29A2.
- cortisol [cytosol] <-> cortisol [extracellular]. MAR08678, no gene assigned.
- corticosterone [cytosol] <-> corticosterone [extracellular]. MAR08679, no gene assigned.
- 3-mercaptolactate-cysteine-disulfide [cytosol] -> 3-mercaptolactate-cysteine-disulfide [extracellular]. MAR08686, no gene assigned. Closed in the default model.
- beta-carotene [cytosol] <-> beta-carotene [extracellular]. MAR08696, no gene assigned.
- dopamine-3-O-sulfate [cytosol] -> dopamine-3-O-sulfate [extracellular]. MAR08723, no gene assigned.
- 3 Na+ [extracellular] + selenate [extracellular] -> 3 Na+ [cytosol] + selenate [cytosol]. MAR08732, encoded by SLC13A1. Closed in the default model.
- D-tagatose [extracellular] -> D-tagatose [cytosol]. MAR08760, no gene assigned. Closed in the default model.
- phenylacetylglutamine [cytosol] <-> phenylacetylglutamine [extracellular]. MAR08797, no gene assigned.
- dehydroascorbic acid [cytosol] -> dehydroascorbic acid [extracellular]. MAR08846, encoded by SLC2A3 or SLC2A1 or SLC2A4. Closed in the default model.
- 3,5,3-triiodothyronine-4-sulfate [cytosol] -> 3,5,3-triiodothyronine-4-sulfate [extracellular]. MAR08849, no gene assigned. Closed in the default model.
- ATP [cytosol] + H2O [cytosol] + testosterone glucuronide [cytosol] -> ADP [cytosol] + H+ [cytosol] + Pi [cytosol] + testosterone glucuronide [extracellular]. MAR08850, encoded by ABCC1. Closed in the default model.
- testosterone [cytosol] <-> testosterone [extracellular]. MAR08852, no gene assigned.
- 3 Na+ [extracellular] + thiosulfate [extracellular] -> 3 Na+ [cytosol] + thiosulfate [cytosol]. MAR08853, encoded by SLC13A1. Closed in the default model.
- thromboxane A2 [cytosol] <-> thromboxane A2 [extracellular]. MAR08854, no gene assigned.
- H2O [cytosol] + urea [cytosol] -> H2O [extracellular] + urea [extracellular]. MAR08861, encoded by SLC14A2 or SLC14A1. Closed in the default model.
- 12-hydroxydodecanoic acid [cytosol] -> 12-hydroxydodecanoic acid [extracellular]. MAR08863, no gene assigned. Closed in the default model.
- 14-hydroxytetradecanoic acid [cytosol] -> 14-hydroxytetradecanoic acid [extracellular]. MAR08864, no gene assigned. Closed in the default model.
- 16-hydroxyhexadecanoic acid [cytosol] -> 16-hydroxyhexadecanoic acid [extracellular]. MAR08865, no gene assigned. Closed in the default model.
- 19-hydroxytestosterone [cytosol] <-> 19-hydroxytestosterone [extracellular]. MAR08866, no gene assigned.
- aflatoxin B1-exo-8,9-epoxide [cytosol] -> aflatoxin B1-exo-8,9-epoxide [extracellular]. MAR08869, no gene assigned. Closed in the default model.
- estradiol-17beta [cytosol] <-> estradiol-17beta [extracellular]. MAR08870, no gene assigned.
- IV3NeuAc,III3Fuc-nLc4Cer [cytosol] -> IV3NeuAc,III3Fuc-nLc4Cer [extracellular]. MAR08873, no gene assigned. Closed in the default model.
- globoside [cytosol] <-> globoside [extracellular]. MAR08878, no gene assigned.
- GD1beta [cytosol] <-> GD1beta [extracellular]. MAR08881, no gene assigned.
- GD1c [cytosol] -> GD1c [extracellular]. MAR08883, no gene assigned. Closed in the default model.
- betaine [extracellular] + 2 Na+ [extracellular] -> betaine [cytosol] + 2 Na+ [cytosol]. MAR08889, encoded by SLC6A12. Closed in the default model.
- ATP [cytosol] + H2O [cytosol] + K+ [extracellular] -> ADP [cytosol] + H+ [cytosol] + K+ [cytosol] + Pi [cytosol]. MAR08892 (EC 3.6.3.10), encoded by (ATP4A and ATP4B) or (ATP12A and ATP4B). Closed in the default model.
- glycerate [cytosol] -> glycerate [extracellular]. MAR08893, no gene assigned.
- GP1calpha [cytosol] -> GP1calpha [extracellular]. MAR08896, no gene assigned. Closed in the default model.
- GP1c [cytosol] -> GP1c [extracellular]. MAR08898, no gene assigned. Closed in the default model.
- GQ1balpha [cytosol] <-> GQ1balpha [extracellular]. MAR08899, no gene assigned.
- GQ1b [cytosol] <-> GQ1b [extracellular]. MAR08901, no gene assigned.
- GT1a [cytosol] -> GT1a [extracellular]. MAR08903, no gene assigned. Closed in the default model.
- 4-hydroxy-17beta-estradiol [cytosol] -> 4-hydroxy-17beta-estradiol [extracellular]. MAR08905, no gene assigned. Closed in the default model.
- 4-hydroxyphenylacetate [cytosol] <-> 4-hydroxyphenylacetate [extracellular]. MAR08907, no gene assigned.
- lactose [Golgi apparatus] -> lactose [cytosol]. MAR08913, no gene assigned. Closed in the default model.
- lactose [cytosol] -> lactose [lysosome]. MAR08763, no gene assigned. Closed in the default model.
- Na+ [extracellular] + NH3 [cytosol] -> Na+ [cytosol] + NH3 [extracellular]. MAR08925, encoded by SLC9A3 or SLC9A1 or SLC9A2. Closed in the default model.
- (1R,2S)-naphthalene 1,2-oxide [cytosol] -> (1R,2S)-naphthalene 1,2-oxide [extracellular]. MAR08927, no gene assigned. Closed in the default model.
- progesterone [cytosol] <-> progesterone [extracellular]. MAR08931, no gene assigned.
- XTP [cytosol] <-> XTP [extracellular]. MAR09173, no gene assigned.
- itaconate [cytosol] -> itaconate [extracellular]. MAR09175, no gene assigned. Closed in the default model.
- estriol [cytosol] -> estriol [extracellular]. MAR09176, no gene assigned. Closed in the default model.
- D-arginine [cytosol] <-> D-arginine [extracellular]. MAR09182, no gene assigned.
- ADP-glucose [cytosol] -> ADP-glucose [extracellular]. MAR09183, no gene assigned. Closed in the default model.
- ADP-mannose [cytosol] -> ADP-mannose [extracellular]. MAR09184, no gene assigned. Closed in the default model.
- D-ribulose [cytosol] -> D-ribulose [extracellular]. MAR09185, no gene assigned. Closed in the default model.
- glucose-1,6-bisphosphate [cytosol] <-> glucose-1,6-bisphosphate [extracellular]. MAR09187, no gene assigned.
- hyodeoxycholate [cytosol] -> hyodeoxycholate [extracellular]. MAR09188, no gene assigned. Closed in the default model.
- glycodeoxycholate [cytosol] -> glycodeoxycholate [extracellular]. MAR09189, no gene assigned. Closed in the default model.
- adrenaline [cytosol] -> adrenaline [extracellular]. MAR09192, encoded by SLC22A2 or SLC29A4 or SLC22A1. Closed in the default model.
- agmatine [cytosol] -> agmatine [extracellular]. MAR09193, encoded by SLC22A2. Closed in the default model.
- lipoic acid [extracellular] + 2 Na+ [extracellular] -> lipoic acid [cytosol] + 2 Na+ [cytosol]. MAR09608, encoded by SLC5A6. Closed in the default model.
- Na+ [extracellular] + succinate [extracellular] -> Na+ [cytosol] + succinate [cytosol]. MAR09610, encoded by SLC13A2.
- 1-methylnicotinamide [cytosol] -> 1-methylnicotinamide [extracellular]. MAR09618, encoded by SLC22A2 or SLC22A1. Closed in the default model.
- L-iduronic acid [cytosol] -> L-iduronic acid [extracellular]. MAR09636, no gene assigned.
- 4-aminobutanal [cytosol] <-> 4-aminobutanal [extracellular]. MAR09638, no gene assigned.
- alloxan [cytosol] -> alloxan [extracellular]. MAR09639, no gene assigned. Closed in the default model.
- sphingosine [cytosol] <-> sphingosine [extracellular]. MAR09641, no gene assigned.
- ADP-ribose-2-phosphate [cytosol] -> ADP-ribose-2-phosphate [extracellular]. MAR09642, no gene assigned. Closed in the default model.
- G00040 [cytosol] -> G00040 [extracellular]. MAR09643, no gene assigned. Closed in the default model.
- G00079 [cytosol] -> G00079 [extracellular]. MAR09644, no gene assigned. Closed in the default model.
- G00082 [cytosol] -> G00082 [extracellular]. MAR09645, no gene assigned. Closed in the default model.
- V3(NeuAc)2-Gb5Cer [cytosol] -> V3(NeuAc)2-Gb5Cer [extracellular]. MAR09647, no gene assigned. Closed in the default model.
- G00086 [cytosol] -> G00086 [extracellular]. MAR09651, no gene assigned. Closed in the default model.
- homovanillate [cytosol] -> homovanillate [extracellular]. MAR09652, no gene assigned.
- 4-hydroxyretinoic acid [cytosol] -> 4-hydroxyretinoic acid [extracellular]. MAR09656, no gene assigned. Closed in the default model.
- 3-deoxy-D-glycero-D-galacto-2-nonulosonic acid [cytosol] <-> 3-deoxy-D-glycero-D-galacto-2-nonulosonic acid [extracellular]. MAR09657, no gene assigned.
- eumelanin [cytosol] -> eumelanin [extracellular]. MAR09659, no gene assigned. Closed in the default model.
- dolichol [cytosol] -> dolichol [extracellular]. MAR09720, no gene assigned. Closed in the default model.
- glycogen [cytosol] <-> glycogen [extracellular]. MAR09728, no gene assigned.
- D-glucitol [cytosol] <-> D-glucitol [extracellular]. MAR04312, encoded by ARCN1 or COPE or COPA or COPB1 or COPG2 or COPG1 or COPB2.
- creatine-phosphate [mitochondria] -> creatine-phosphate [cytosol]. MAR08430, no gene assigned. Closed in the default model.
- creatine-phosphate [cytosol] <-> creatine-phosphate [extracellular]. Transport of Creatine Phosphate, Extracellular (Assumed Diffusion), no gene assigned.
- (S)-3-sulfolactate [mitochondria] -> (S)-3-sulfolactate [cytosol]. MAR08070, no gene assigned.
- (S)-3-sulfolactate [cytosol] -> (S)-3-sulfolactate [extracellular]. MAR08071, no gene assigned.
- SAM [cytosol] -> SAM [mitochondria]. MAR09015, encoded by SLC25A26. PMID 14674884.
- CDP [cytosol] -> CDP [mitochondria]. MAR09019, no gene assigned.
- pentanoyl-CoA [cytosol] <-> pentanoyl-CoA [mitochondria]. MAR00166, no gene assigned.
- heptanoyl-CoA [cytosol] -> heptanoyl-CoA [mitochondria]. MAR00172, no gene assigned. Closed in the default model.
- octanoyl-CoA [cytosol] -> octanoyl-CoA [mitochondria]. MAR00175, no gene assigned. Closed in the default model.
- nonanoyl-CoA [cytosol] -> nonanoyl-CoA [mitochondria]. MAR00178, no gene assigned. Closed in the default model.
- decanoyl-CoA [cytosol] <-> decanoyl-CoA [mitochondria]. MAR00182, no gene assigned.
- undecanoyl-CoA [cytosol] -> undecanoyl-CoA [mitochondria]. MAR00185, no gene assigned. Closed in the default model.
- acyl-CoA pool [cytosol] -> acyl-CoA pool [mitochondria]. MAR00578, no gene assigned. PMID 1550861.
- CL pool [cytosol] -> CL pool [mitochondria]. MAR00587, no gene assigned. Closed in the default model.
- 5(S)-HPETE [cytosol] <-> 5(S)-HPETE [mitochondria]. MAR00962, no gene assigned.
- 5-oxo-6-trans-LTB4 [cytosol] <-> 5-oxo-6-trans-LTB4 [mitochondria]. MAR01145, no gene assigned.
- 3-oxo-10(R)-hydroxy-octadeca-(6E,8E,12Z)-trienoate [cytosol] -> 3-oxo-10(R)-hydroxy-octadeca-(6E,8E,12Z)-trienoate [mitochondria]. MAR01173, no gene assigned. Closed in the default model.
- 5-oxo-(6E)-12-epi-LTB4 [cytosol] <-> 5-oxo-(6E)-12-epi-LTB4 [mitochondria]. MAR01187, no gene assigned.
- 3-oxo-10(S)-hydroxy-octadeca-(6E,8E,12Z)-trienoate [cytosol] -> 3-oxo-10(S)-hydroxy-octadeca-(6E,8E,12Z)-trienoate [mitochondria]. MAR01215, no gene assigned. Closed in the default model.
- 20-COOH-10,11-dihydro-LTB4 [cytosol] <-> 20-COOH-10,11-dihydro-LTB4 [mitochondria]. MAR01243, no gene assigned.
- 10,11-dihydro-LTB4-CoA [cytosol] -> 10,11-dihydro-LTB4-CoA [mitochondria]. MAR01267, no gene assigned. Closed in the default model.
- 10,11-dihydro-12-epi-LTB4 [cytosol] <-> 10,11-dihydro-12-epi-LTB4 [mitochondria]. MAR01284, no gene assigned.
- HMG-CoA [cytosol] <-> HMG-CoA [mitochondria]. MAR01572, no gene assigned.
- 5beta-cholestan-3alpha,7alpha,12alpha-triol [cytosol] -> 5beta-cholestan-3alpha,7alpha,12alpha-triol [mitochondria]. MAR01602, no gene assigned. PMID 12543708. Closed in the default model.
- cholesterol-STAR [cytosol] -> cholesterol-STAR [mitochondria]. MAR01925, no gene assigned. Closed in the default model.
- isocaproic-aldehyde [mitochondria] -> isocaproic-aldehyde [cytosol]. MAR01930, no gene assigned.
- isocaproic-aldehyde [cytosol] <-> isocaproic-aldehyde [extracellular]. MAR08100, no gene assigned.
- pregnenolone [cytosol] <-> pregnenolone [mitochondria]. MAR01936, no gene assigned.
- 11-deoxycortisol [cytosol] -> 11-deoxycortisol [mitochondria]. MAR01994, no gene assigned. PMID 15583024. Closed in the default model.
- cortisol [cytosol] <-> cortisol [mitochondria]. MAR01997, no gene assigned.
- 11-deoxycorticosterone [cytosol] -> 11-deoxycorticosterone [mitochondria]. MAR02008, no gene assigned. PMID 15583024.
- aldosterone [mitochondria] -> aldosterone [cytosol]. MAR02012, no gene assigned.
- aldosterone [cytosol] <-> aldosterone [extracellular]. MAR02013, no gene assigned.
- estrone-2,3-quinone [cytosol] -> estrone-2,3-quinone [mitochondria]. MAR02065, no gene assigned. Closed in the default model.
- estrone-3,4-quinone [cytosol] -> estrone-3,4-quinone [mitochondria]. MAR02080, no gene assigned. Closed in the default model.
- 17beta-estradiol-3,4-quinone [cytosol] + H+ [inner mitochondria] -> 17beta-estradiol-3,4-quinone [mitochondria] + H+ [mitochondria]. MAR02094, no gene assigned. Closed in the default model.
- 17beta-estradiol-2,3-quinone [cytosol] -> 17beta-estradiol-2,3-quinone [mitochondria]. MAR02105, no gene assigned. Closed in the default model.
- 2-methyl-3-oxopropanoate [cytosol] -> 2-methyl-3-oxopropanoate [mitochondria]. MAR03762, no gene assigned. Closed in the default model.
- methylmalonate [cytosol] <-> methylmalonate [mitochondria]. MAR03789, no gene assigned.
- L-glutamate 5-semialdehyde [cytosol] -> L-glutamate 5-semialdehyde [mitochondria]. MAR03818, no gene assigned. Closed in the default model.
- H2O2 [cytosol] -> H2O2 [mitochondria]. MAR03946, no gene assigned. Closed in the default model.
- aminoacetone [mitochondria] -> aminoacetone [cytosol]. MAR03954, no gene assigned.
- aminoacetone [extracellular] <-> aminoacetone [cytosol]. Assumed Passive Diffusion into Extracellular Space, no gene assigned.
- thiamin-PP [cytosol] + H+ [inner mitochondria] -> H+ [mitochondria] + thiamin-PP [mitochondria]. MAR04205, no gene assigned. Closed in the default model.
- nicotinamide D-ribonucleotide [cytosol] -> nicotinamide D-ribonucleotide [mitochondria]. MAR04266, no gene assigned. Closed in the default model.
- phenylacetaldehyde [cytosol] + H+ [inner mitochondria] -> H+ [mitochondria] + phenylacetaldehyde [mitochondria]. MAR04684, no gene assigned. Closed in the default model.
- pantetheine [cytosol] <-> pantetheine [mitochondria]. MAR04720, no gene assigned.
- N-pantothenoylcysteine [cytosol] -> N-pantothenoylcysteine [mitochondria]. MAR04729, no gene assigned. Closed in the default model.
- 2-aminoadipate 6-semialdehyde [cytosol] + L-2-aminoadipate [mitochondria] -> 2-aminoadipate 6-semialdehyde [mitochondria] + L-2-aminoadipate [cytosol]. MAR04738, no gene assigned. Closed in the default model.
- protoporphyrinogen IX [cytosol] -> protoporphyrinogen IX [mitochondria]. MAR04754, encoded by ABCB6. Closed in the default model.
- protoporphyrin [cytosol] -> protoporphyrin [mitochondria]. MAR04756, encoded by ABCB6. Closed in the default model.
- heme [cytosol] <-> heme [mitochondria]. MAR04760, encoded by ABCB6. PMID 17785948.
- GDP [cytosol] + GTP [mitochondria] -> GDP [mitochondria] + GTP [cytosol]. MAR04843, encoded by ALDH3A1 or ALDH3B2 or ALDH1A3. PMID 11078702. Closed in the default model.
- dUMP [mitochondria] -> dUMP [cytosol]. MAR04850, no gene assigned. PMID 12657464, 14519855, 16194150. Closed in the default model.
- dUMP [cytosol] <-> dUMP [nucleus]. MAR07859, no gene assigned.
- malonate [cytosol] + Pi [mitochondria] -> malonate [mitochondria] + Pi [cytosol]. MAR04870, encoded by SLC25A10. PMID 14598172, 10585886, 4424886, 4441366, 5099217, 8329439. Closed in the default model.
- malonate [cytosol] + sulfate [mitochondria] -> malonate [mitochondria] + sulfate [cytosol]. MAR04871, encoded by SLC25A10. PMID 14598172, 10585886, 4424886, 4441366, 5099217, 8329439. Closed in the default model.
- malonate [cytosol] + sulfite [mitochondria] -> malonate [mitochondria] + sulfite [cytosol]. MAR04872, encoded by SLC25A10. PMID 14598172, 10585886, 4424886, 4441366, 5099217, 8329439. Closed in the default model.
- NH3 [cytosol] -> NH3 [mitochondria]. MAR04874, no gene assigned. PMID 3888072. Closed in the default model.
- H2O [cytosol] -> H2O [mitochondria]. MAR04888, encoded by AQP8. PMID 3888072, 4684694. Closed in the default model.
- O2 [cytosol] <-> O2 [mitochondria]. MAR04898, no gene assigned.
- ATP [cytosol] + Pi [mitochondria] -> ATP [mitochondria] + Pi [cytosol]. MAR04905, no gene assigned. PMID 8132483. Closed in the default model.
- CoA [cytosol] <-> CoA [mitochondria]. MAR04914, encoded by SLC25A16 or SLC25A42. PMID 14598172, 19429682.
- CO2 [cytosol] <-> CO2 [mitochondria]. MAR04922, no gene assigned. PMID 3888072, 911815.
- urea [cytosol] -> urea [mitochondria]. MAR04951, encoded by AQP9. PMID 10505683, 10747366, 11546670, 12571750, 12856182, 8514890, 9124577. Closed in the default model.
- thymine [cytosol] -> thymine [mitochondria]. MAR04979, no gene assigned. PMID 12838422, 168203, 3728675, 8438778, 12006583, 14747464, 16595656, 17187757, 17279066, 6778226, 7479738, 7419607, 1260500. Closed in the default model.
- dGMP [mitochondria] -> dGMP [cytosol]. MAR04998, no gene assigned.
- dihydrothymine [mitochondria] -> dihydrothymine [cytosol]. MAR05014, no gene assigned. PMID 1260500. Closed in the default model.
- dihydrothymine [cytosol] + Na+ [cytosol] -> Na+ [extracellular] + dihydrothymine [extracellular]. Transport of 5, 6-Dihydrothymine, Sodium Symport (EC 3.1.1.4), no gene assigned. Closed in the default model.
- dihydrothymine [cytosol] -> dihydrothymine [extracellular]. Transport of 5, 6-Dihydrothymine, Diffusion (EC 3.1.1.4), no gene assigned. Closed in the default model.
- NH4+ [cytosol] -> NH4+ [mitochondria]. MAR05022, encoded by RHAG or RHBG or RHCG. Closed in the default model.
- guanosine [mitochondria] -> guanosine [cytosol]. MAR05036, encoded by SLC29A1. PMID 12838422, 12006583, 14747464, 16595656, 17187757, 17279066, 7479738.
- guanosine [cytosol] <-> guanosine [extracellular]. MAR05037, encoded by SLC29A1 or SLC29A2. PMID 12838422, 12006583, 14747464, 16595656, 17187757, 17279066, 7479738.
- guanosine [extracellular] + Na+ [extracellular] -> guanosine [cytosol] + Na+ [cytosol]. MAR05129, encoded by SLC28A2 or SLC28A3. PMID 12856181, 10772724. Closed in the default model.
- guanosine [cytosol] -> guanosine [lysosome]. MAR07729, encoded by SLC29A3. Closed in the default model.
- guanosine [extracellular] + 2 Na+ [extracellular] -> guanosine [cytosol] + 2 Na+ [cytosol]. MAR06360, encoded by SLC28A3. PMID 12856181. Closed in the default model.
- guanosine [extracellular] + H+ [extracellular] -> guanosine [cytosol] + H+ [cytosol]. Guanosine Transport in via Proton Symport Reversible, encoded by SLC28A3. Closed in the default model.
- Pi [cytosol] + H+ [inner mitochondria] -> H+ [mitochondria] + Pi [mitochondria]. MAR05043, encoded by SLC25A3. PMID 14598172, 18406340, 2670944, 8132483.
- mitoApo-[ACP] [cytosol] -> mitoApo-[ACP] [mitochondria]. MAR05222, no gene assigned. Closed in the default model.
- STAR [mitochondria] -> STAR [cytosol]. MAR05225, no gene assigned. Closed in the default model.
- STAR [cytosol] -> STAR [lysosome]. MAR05224, no gene assigned. Closed in the default model.
- dTMP [cytosol] -> dTMP [mitochondria]. MAR05304, no gene assigned. PMID 17124168. Closed in the default model.
- propanoyl-CoA [cytosol] <-> propanoyl-CoA [mitochondria]. MAR05361, no gene assigned.
- ADP [cytosol] + ATP [mitochondria] <-> ADP [mitochondria] + ATP [cytosol]. MAR06328, encoded by SLC25A5 or SLC25A4 or SLC25A6. PMID 1459, 18406340, 8132483, 14598172.
- ATP [mitochondria] + dATP [cytosol] -> ATP [cytosol] + dATP [mitochondria]. MAR06338, encoded by SLC25A19. PMID 14598172. Closed in the default model.
- ATP [mitochondria] + dGTP [cytosol] -> ATP [cytosol] + dGTP [mitochondria]. MAR06339, encoded by SLC25A19. PMID 14598172. Closed in the default model.
- ATP [mitochondria] + dUTP [cytosol] -> ATP [cytosol] + dUTP [mitochondria]. MAR06340, encoded by SLC25A19. PMID 14598172. Closed in the default model.
- ADP [mitochondria] + dATP [cytosol] -> ADP [cytosol] + dATP [mitochondria]. MAR06341, encoded by SLC25A19. PMID 14598172. Closed in the default model.
- ADP [mitochondria] + dGTP [cytosol] -> ADP [cytosol] + dGTP [mitochondria]. MAR06342, encoded by SLC25A19. PMID 14598172. Closed in the default model.
- ADP [mitochondria] + dUTP [cytosol] -> ADP [cytosol] + dUTP [mitochondria]. MAR06343, encoded by SLC25A19. PMID 14598172. Closed in the default model.
- 3-carboxy-alpha-chromanol [cytosol] <-> 3-carboxy-alpha-chromanol [mitochondria]. MAR06438, no gene assigned.
- gamma-carboxyethyl-hydroxychroman [mitochondria] -> gamma-carboxyethyl-hydroxychroman [cytosol]. MAR06454, no gene assigned.
- 13-carboxy-gamma-tocopherol [cytosol] -> 13-carboxy-gamma-tocopherol [mitochondria]. MAR06469, no gene assigned.
- FAD [mitochondria] + FADH2 [cytosol] -> FAD [cytosol] + FADH2 [mitochondria]. MAR06513, no gene assigned. Closed in the default model.
- hydrogen-cyanide [cytosol] <-> hydrogen-cyanide [mitochondria]. MAR06517, no gene assigned.
- 4-hydroxybenzoate [cytosol] <-> 4-hydroxybenzoate [mitochondria]. MAR06890, no gene assigned.
- all-trans-decaprenyl-diphosphate [cytosol] <-> all-trans-decaprenyl-diphosphate [mitochondria]. MAR06902, no gene assigned.
- H+ [cytosol] -> H+ [mitochondria]. MAR07638, encoded by SLC25A14 or UCP1 or SLC25A27 or UCP3 or UCP2. Closed in the default model.
- glyoxalate [cytosol] -> glyoxalate [mitochondria]. MAR07708, no gene assigned. Closed in the default model.
- succinyl-CoA [cytosol] + H+ [inner mitochondria] -> H+ [mitochondria] + succinyl-CoA [mitochondria]. MAR07757, encoded by DBI.
- SAH [cytosol] + SAM [mitochondria] <-> SAH [mitochondria] + SAM [cytosol]. MAR07769, encoded by SLC25A26. PMID 14674884.
- ATP [mitochondria] + dTTP [cytosol] -> ATP [cytosol] + dTTP [mitochondria]. MAR07833, encoded by SLC25A19. Closed in the default model.
- ADP [mitochondria] + dTTP [cytosol] -> ADP [cytosol] + dTTP [mitochondria]. MAR07834, encoded by SLC25A19. Closed in the default model.
- ADP [mitochondria] + dCTP [cytosol] -> ADP [cytosol] + dCTP [mitochondria]. MAR07845, encoded by SLC25A19. Closed in the default model.
- ATP [mitochondria] + dCTP [cytosol] -> ATP [cytosol] + dCTP [mitochondria]. MAR07846, encoded by SLC25A19. Closed in the default model.
- 10-formyl-THF-glu(5) [mitochondria] -> 10-formyl-THF-glu(5) [cytosol]. MAR07914, no gene assigned. Closed in the default model.
- 10-formyl-THF-glu(5) [cytosol] -> 10-formyl-THF-glu(5) [lysosome]. MAR07915, no gene assigned. Closed in the default model.
- 10-formyl-THF-glu(6) [mitochondria] -> 10-formyl-THF-glu(6) [cytosol]. MAR07917, no gene assigned. Closed in the default model.
- 10-formyl-THF-glu(6) [cytosol] -> 10-formyl-THF-glu(6) [lysosome]. MAR07918, no gene assigned. Closed in the default model.
- 10-formyl-THF-glu(7) [mitochondria] -> 10-formyl-THF-glu(7) [cytosol]. MAR07923, no gene assigned.
- 10-formyl-THF-glu(7) [cytosol] -> 10-formyl-THF-glu(7) [lysosome]. MAR07924, no gene assigned.
- vitamin D2 [cytosol] <-> vitamin D2 [mitochondria]. MAR07995, no gene assigned.
- 25-hydroxyvitamin D2 [cytosol] <-> 25-hydroxyvitamin D2 [mitochondria]. MAR07998, no gene assigned.
- (24R)-24,25-dihydroxycalciol [mitochondria] -> (24R)-24,25-dihydroxycalciol [cytosol]. MAR08000, no gene assigned. Closed in the default model.
- (24R)-24,25-dihydroxycalciol [cytosol] -> (24R)-24,25-dihydroxycalciol [extracellular]. MAR08007, no gene assigned. Closed in the default model.
- 24R,25-dihyoxyvitamin D2 [mitochondria] -> 24R,25-dihyoxyvitamin D2 [cytosol]. MAR08001, no gene assigned.
- 24R,25-dihyoxyvitamin D2 [cytosol] -> 24R,25-dihyoxyvitamin D2 [extracellular]. MAR08002, no gene assigned.
- calcidiol [cytosol] <-> calcidiol [mitochondria]. MAR08009, no gene assigned.
- L-3-amino-isobutanoate [mitochondria] -> L-3-amino-isobutanoate [cytosol]. MAR08089, encoded by ABAT.
- L-3-amino-isobutanoate [cytosol] -> L-3-amino-isobutanoate [extracellular]. MAR08090, no gene assigned. Closed in the default model.
- L-3-amino-isobutanoate [extracellular] + 2 Na+ [extracellular] <-> L-3-amino-isobutanoate [cytosol] + 2 Na+ [cytosol]. 3-Amino-Isobutyrate Transport, Sodium Symport, no gene assigned. PMID 21501141, 15058382, 18195088.
- H+ [extracellular] + L-3-amino-isobutanoate [extracellular] -> H+ [cytosol] + L-3-amino-isobutanoate [cytosol]. 3-Amino-Isobutyrate Transport, Proton Symport, no gene assigned. PMID 21501141, 15058382, 18195088. Closed in the default model.
- pentaglutamyl-folate(THF) [mitochondria] -> pentaglutamyl-folate(THF) [cytosol]. MAR08120, no gene assigned. Closed in the default model.
- pentaglutamyl-folate(THF) [cytosol] -> pentaglutamyl-folate(THF) [lysosome]. MAR08119, no gene assigned. Closed in the default model.
- hexaglutamyl-folate(DHF) [mitochondria] -> hexaglutamyl-folate(DHF) [cytosol]. MAR08122, no gene assigned. Closed in the default model.
- hexaglutamyl-folate(DHF) [cytosol] -> hexaglutamyl-folate(DHF) [lysosome]. MAR08121, no gene assigned. Closed in the default model.
- hexaglutamyl-folate(THF) [mitochondria] -> hexaglutamyl-folate(THF) [cytosol]. MAR08124, no gene assigned. Closed in the default model.
- hexaglutamyl-folate(THF) [cytosol] -> hexaglutamyl-folate(THF) [lysosome]. MAR08123, no gene assigned. Closed in the default model.
- heptaglutamyl-folate(DHF) [mitochondria] -> heptaglutamyl-folate(DHF) [cytosol]. MAR08126, no gene assigned.
- heptaglutamyl-folate(DHF) [cytosol] -> heptaglutamyl-folate(DHF) [lysosome]. MAR08125, no gene assigned.
- heptaglutamyl-folate(THF) [mitochondria] -> heptaglutamyl-folate(THF) [cytosol]. MAR08128, no gene assigned. Closed in the default model.
- heptaglutamyl-folate(THF) [cytosol] -> heptaglutamyl-folate(THF) [lysosome]. MAR08127, no gene assigned.
- acetaldehyde [cytosol] -> acetaldehyde [mitochondria]. MAR08356, no gene assigned. Closed in the default model.
- O2- [cytosol] -> O2- [mitochondria]. MAR08411, no gene assigned. Closed in the default model.
- lactaldehyde [cytosol] -> lactaldehyde [mitochondria]. MAR08505, no gene assigned. Closed in the default model.
- (R)-S-lactoylglutathione [cytosol] -> (R)-S-lactoylglutathione [mitochondria]. MAR08510, no gene assigned. Closed in the default model.
- indole-3-acetaldehyde [cytosol] -> indole-3-acetaldehyde [mitochondria]. MAR08562, no gene assigned. Closed in the default model.
- cob(II)alamin [cytosol] -> cob(II)alamin [mitochondria]. MAR08614, encoded by MMAA.
- N-acetyl-L-aspartate [mitochondria] -> N-acetyl-L-aspartate [cytosol]. MAR08627, no gene assigned. Closed in the default model.
- 3 Na+ [cytosol] + N-acetyl-L-aspartate [cytosol] -> 3 Na+ [extracellular] + N-acetyl-L-aspartate [extracellular]. Transport of N-Acetyl-L-Aspartate, no gene assigned. PMID 15836629. Closed in the default model.
- corticosterone [cytosol] -> corticosterone [mitochondria]. MAR08680, no gene assigned. Closed in the default model.
- hydroxypyruvate [cytosol] -> hydroxypyruvate [mitochondria]. MAR08776, no gene assigned. Closed in the default model.
- thiocyanate [mitochondria] -> thiocyanate [cytosol]. MAR08848, no gene assigned.
- thiocyanate [cytosol] <-> thiocyanate [extracellular]. MAR06514, no gene assigned.
- itaconate [cytosol] -> itaconate [mitochondria]. MAR09174, no gene assigned. Closed in the default model.
- agmatine [cytosol] -> agmatine [mitochondria]. MAR09194, no gene assigned. Closed in the default model.
- glycolate [mitochondria] <-> glycolate [cytosol]. MAR09675, no gene assigned.
- glycolate [cytosol] -> glycolate [peroxisome]. MAR07705, no gene assigned. Closed in the default model.
- glycolate [cytosol] <-> glycolate [extracellular]. Diffusion of Glycolate, no gene assigned.
- indoleacetate [mitochondria] -> indoleacetate [cytosol]. MAR09676, no gene assigned. Closed in the default model.
- indoleacetate [cytosol] <-> indoleacetate [extracellular]. Transport of Indole-3-Acetate, no gene assigned.
- L-1-pyrroline-3-hydroxy-5-carboxylate [mitochondria] -> L-1-pyrroline-3-hydroxy-5-carboxylate [cytosol]. MAR09677, no gene assigned. Closed in the default model.
- 20-COOH-LTB4 [cytosol] <-> 20-COOH-LTB4 [peroxisome]. MAR01135, no gene assigned.
- 5-oxo-6-trans-LTB4 [cytosol] <-> 5-oxo-6-trans-LTB4 [peroxisome]. MAR01144, no gene assigned.
- 3-oxo-10(R)-hydroxy-octadeca-(6E,8E,12Z)-trienoate [cytosol] -> 3-oxo-10(R)-hydroxy-octadeca-(6E,8E,12Z)-trienoate [peroxisome]. MAR01172, no gene assigned. Closed in the default model.
- 5-oxo-(6E)-12-epi-LTB4 [cytosol] <-> 5-oxo-(6E)-12-epi-LTB4 [peroxisome]. MAR01188, no gene assigned.
- 3-oxo-10(S)-hydroxy-octadeca-(6E,8E,12Z)-trienoate [cytosol] -> 3-oxo-10(S)-hydroxy-octadeca-(6E,8E,12Z)-trienoate [peroxisome]. MAR01214, no gene assigned. Closed in the default model.
- 20-COOH-10,11-dihydro-LTB4 [cytosol] -> 20-COOH-10,11-dihydro-LTB4 [peroxisome]. MAR01242, no gene assigned. Closed in the default model.
- 10,11-dihydro-LTB4-CoA [cytosol] -> 10,11-dihydro-LTB4-CoA [peroxisome]. MAR01268, no gene assigned. Closed in the default model.
- 10,11-dihydro-12-epi-LTB4 [cytosol] <-> 10,11-dihydro-12-epi-LTB4 [peroxisome]. MAR01283, no gene assigned.
- (R)-mevalonate [cytosol] <-> (R)-mevalonate [peroxisome]. MAR01443, encoded by SLC16A1. PMID 17180682.
- estrone-2,3-quinone [cytosol] -> estrone-2,3-quinone [peroxisome]. MAR02067, no gene assigned. Closed in the default model.
- estrone-3,4-quinone [cytosol] -> estrone-3,4-quinone [peroxisome]. MAR02082, no gene assigned. Closed in the default model.
- 17beta-estradiol-3,4-quinone [cytosol] -> 17beta-estradiol-3,4-quinone [peroxisome]. MAR02093, no gene assigned. Closed in the default model.
- 17beta-estradiol-2,3-quinone [cytosol] -> 17beta-estradiol-2,3-quinone [peroxisome]. MAR02104, no gene assigned. Closed in the default model.
- (6Z,9Z,12Z,15Z,18Z)-tetracosapentaenoyl-CoA [cytosol] -> (6Z,9Z,12Z,15Z,18Z)-tetracosapentaenoyl-CoA [peroxisome]. MAR02407, encoded by ABCD1. Closed in the default model.
- (6Z,9Z,12Z,15Z,18Z,21Z)-tetracosahexaenoyl-CoA [cytosol] -> (6Z,9Z,12Z,15Z,18Z,21Z)-tetracosahexaenoyl-CoA [peroxisome]. MAR02509, encoded by ABCD1. Closed in the default model.
- 5-oxo-EPE [cytosol] <-> 5-oxo-EPE [peroxisome]. MAR02547, no gene assigned.
- ATP [cytosol] + H2O [cytosol] + propanoyl-CoA [cytosol] -> ADP [cytosol] + H+ [cytosol] + Pi [cytosol] + propanoyl-CoA [peroxisome]. MAR03008, encoded by IDH3G or PDZD4 or ABCD1 or SLC6A8 or PNCK or DUSP9 or SSR4 or SRPK3 or BCAP31 or PLXNB3 or L1CAM. PMID 18619829. Closed in the default model.
- (13Z)-eicosenoyl-CoA [cytosol] + ATP [cytosol] + H2O [cytosol] -> (13Z)-eicosenoyl-CoA [peroxisome] + ADP [cytosol] + H+ [cytosol] + Pi [cytosol]. MAR03017, encoded by IDH3G or PDZD4 or ABCD1 or SLC6A8 or PNCK or DUSP9 or SSR4 or SRPK3 or BCAP31 or PLXNB3 or L1CAM. PMID 18619829. Closed in the default model.
- tricosanoyl-CoA [cytosol] -> tricosanoyl-CoA [peroxisome]. MAR03018, encoded by ABCD1. Closed in the default model.
- (15Z)-tetracosenoyl-CoA [cytosol] -> (15Z)-tetracosenoyl-CoA [peroxisome]. MAR03020, encoded by ABCD1. Closed in the default model.
- 12,15,18,21-tetracosatetraenoyl-CoA [cytosol] -> 12,15,18,21-tetracosatetraenoyl-CoA [peroxisome]. MAR03021, encoded by ABCD1. Closed in the default model.
- hexacosanoyl-CoA [cytosol] -> hexacosanoyl-CoA [peroxisome]. MAR03022, encoded by ABCD1. PMID 18757502. Closed in the default model.
- hexacosenoyl-CoA [cytosol] -> hexacosenoyl-CoA [peroxisome]. MAR03023, encoded by ABCD1. Closed in the default model.
- (9Z,12Z,15Z,18Z,21Z)-tetracosapentaenoyl-CoA [cytosol] -> (9Z,12Z,15Z,18Z,21Z)-tetracosapentaenoyl-CoA [peroxisome]. MAR03024, encoded by ABCD1. Closed in the default model.
- (9Z,12Z,15Z,18Z)-tetracosatetraenoyl-CoA [cytosol] <-> (9Z,12Z,15Z,18Z)-tetracosatetraenoyl-CoA [peroxisome]. MAR03025, encoded by ABCD1.
- AMP [peroxisome] + ATP [cytosol] -> AMP [cytosol] + ATP [peroxisome]. MAR03473, encoded by SLC25A17. PMID 16756494, 9874197, 12445829, 14598172, 18406340, 9759482.
- H2O2 [cytosol] -> H2O2 [peroxisome]. MAR03947, no gene assigned. Closed in the default model.
- isopentenyl-pPP [cytosol] <-> isopentenyl-pPP [peroxisome]. MAR03948, no gene assigned.
- hydroxypyruvate [cytosol] -> hydroxypyruvate [peroxisome]. MAR04469, no gene assigned. Closed in the default model.
- H2O [cytosol] <-> H2O [peroxisome]. MAR04890, no gene assigned. PMID 3888072, 4684694.
- O2 [cytosol] <-> O2 [peroxisome]. MAR04900, no gene assigned.
- ADP [cytosol] + ATP [peroxisome] <-> ADP [peroxisome] + ATP [cytosol]. MAR04908, encoded by NME1-NME2 or NME3 or NME4 or NME5 or NME7 or AK9 or NME6 or NME1 or NME2. PMID 1459, 18406340, 8132483, 14598172.
- CoA [cytosol] -> CoA [peroxisome]. MAR04915, no gene assigned. PMID 14598172. Closed in the default model.
- CO2 [cytosol] <-> CO2 [peroxisome]. MAR04924, no gene assigned. PMID 3888072, 911815.
- formyl-CoA [cytosol] <-> formyl-CoA [peroxisome]. MAR04945, no gene assigned. PMID 11300510, 16171773, 18288723, 3768436, 911815.
- H+ [cytosol] + Pi [cytosol] -> H+ [peroxisome] + Pi [peroxisome]. MAR05344, no gene assigned. PMID 8691743. Closed in the default model.
- PPi [cytosol] <-> PPi [peroxisome]. MAR05346, no gene assigned. PMID 3031070, 6253473.
- propanoyl-CoA [cytosol] -> propanoyl-CoA [peroxisome]. MAR05362, no gene assigned. Closed in the default model.
- Na+ [cytosol] -> Na+ [peroxisome]. MAR05453, no gene assigned. Closed in the default model.
- acylglycerone-phosphate [cytosol] -> acylglycerone-phosphate [peroxisome]. MAR07590, no gene assigned. Closed in the default model.
- alkyl-glycerone-3-phosphate [cytosol] -> alkyl-glycerone-3-phosphate [peroxisome]. MAR07596, no gene assigned. Closed in the default model.
- glyoxalate [cytosol] -> glyoxalate [peroxisome]. MAR07707, no gene assigned. Closed in the default model.
- NAD+ [peroxisome] -> NAD+ [cytosol]. MAR07771, no gene assigned. Closed in the default model.
- NADH [cytosol] -> NADH [peroxisome]. MAR07775, no gene assigned. Closed in the default model.
- NADP+ [peroxisome] -> NADP+ [cytosol]. MAR07777, no gene assigned.
- NADPH [cytosol] -> NADPH [peroxisome]. MAR07779, no gene assigned.
- ADP [cytosol] -> ADP [peroxisome]. MAR07782, no gene assigned. Closed in the default model.
- AMP [cytosol] -> AMP [peroxisome]. MAR07783, no gene assigned. Closed in the default model.
- ATP [cytosol] -> ATP [peroxisome]. MAR07785, no gene assigned. Closed in the default model.
- FADH2 [cytosol] -> FADH2 [peroxisome]. MAR07788, no gene assigned. Closed in the default model.
- FAD [cytosol] -> FAD [peroxisome]. MAR07790, no gene assigned. Closed in the default model.
- 1-piperideine-6-carboxylate [cytosol] -> 1-piperideine-6-carboxylate [peroxisome]. MAR08020, no gene assigned. Closed in the default model.
- acetaldehyde [cytosol] -> acetaldehyde [peroxisome]. MAR08359, no gene assigned. Closed in the default model.
- O2- [cytosol] <-> O2- [peroxisome]. MAR08414, no gene assigned.
- hypoxanthine [cytosol] -> hypoxanthine [peroxisome]. MAR08754, no gene assigned. Closed in the default model.
- ethanol [cytosol] -> ethanol [peroxisome]. MAR08756, no gene assigned. Closed in the default model.
- urate [peroxisome] -> urate [cytosol]. MAR08860, no gene assigned. Closed in the default model.
- NH3 [cytosol] <-> NH3 [peroxisome]. MAR08926, no gene assigned.
- D-arginine [cytosol] <-> D-arginine [peroxisome]. MAR09181, no gene assigned.
- OAA [peroxisome] <-> OAA [cytosol]. MAR09680, no gene assigned.
- H+ [cytosol] + OAA [cytosol] -> H+ [extracellular] + OAA [extracellular]. Transport of Oxaloacetate, Proton Symport, no gene assigned. PMID 10722937. Closed in the default model.
- acetyl-CoA [cytosol] <-> acetyl-CoA [nucleus]. MAR01090, no gene assigned.
- H+ [cytosol] <-> H+ [nucleus]. MAR01095, no gene assigned.
- deamido-NAD [cytosol] -> deamido-NAD [nucleus]. MAR04274, no gene assigned. Closed in the default model.